Cyanoamino acid metabolism - Enterobacteriaceae bacterium ENNIH2
KEGG pathway ebc00460
Organism: Enterobacteriaceae bacterium ENNIH2 (Prokaryotes > Bacteria > Enterobacteria > unclassified Enterobacteriaceae)
The steps and any description are KEGG's general ones. This genome's genes are matched to them by orthology.
Only part of this genome's gene assignments is listed here.
Class: Metabolism > Metabolism of other amino acids

Reactions
L-Aspartate => L-Asparagine. ATP + L-Aspartate + Ammonia <=> AMP + Diphosphate + L-Asparagine (R00483, EC 6.3.1.1). Catalysed by aspartate--ammonia ligase: C2U52_08125.
L-Asparagine => L-Aspartate. L-Asparagine + H2O <=> L-Aspartate + Ammonia (R00485, EC 3.5.1.1). Catalysed by L-asparaginase: C2U52_20555; L-asparaginase / beta-aspartyl-peptidase: C2U52_28030.
3-Cyano-L-alanine => gamma-Glutamyl-beta-cyanoalanine. 3-Cyano-L-alanine + L-Glutamate <=> gamma-Glutamyl-beta-cyanoalanine + H2O (R03970, EC 2.3.2.2). Catalysed by gamma-glutamyltranspeptidase / glutathione hydrolase: C2U52_10010.
3-Aminopropiononitrile => gamma-Glutamyl-beta-aminopropiononitrile. 3-Aminopropiononitrile + L-Glutamate <=> gamma-Glutamyl-beta-aminopropiononitrile + H2O (R03971, EC 2.3.2.2). Catalysed by gamma-glutamyltranspeptidase / glutathione hydrolase: C2U52_10010.
Dhurrin => (S)-4-Hydroxymandelonitrile. Dhurrin + H2O <=> (S)-4-Hydroxymandelonitrile + beta-D-Glucose (R10035, EC 3.2.1.21). Catalysed by beta-glucosidase: C2U52_18095.
Glycine <=> L-Serine. 5,10-Methylenetetrahydrofolate + Glycine + H2O <=> Tetrahydrofolate + L-Serine (R00945, EC 2.1.2.1). Catalysed by glycine hydroxymethyltransferase: C2U52_15790.
Prunasin => Mandelonitrile. Prunasin + H2O <=> Mandelonitrile + D-Glucose (R02558, EC 3.2.1.21). Catalysed by beta-glucosidase: C2U52_18095.
Amygdalin => Prunasin. Prunasin + D-Glucose <=> Amygdalin + H2O (R02985, EC 3.2.1.21). Catalysed by beta-glucosidase: C2U52_18095.
Lotaustralin => (2R)-2-Hydroxy-2-methylbutanenitrile. Lotaustralin + H2O <=> (2R)-2-Hydroxy-2-methylbutanenitrile + beta-D-Glucose (R10039, EC 3.2.1.21). Catalysed by beta-glucosidase: C2U52_18095.
Linamarin => Acetone cyanohydrin. Linamarin + H2O <=> Acetone cyanohydrin + beta-D-Glucose (R10040, EC 3.2.1.21). Catalysed by beta-glucosidase: C2U52_18095.
